One subsystem of Path2Models BMID000000140585, a genome-scale metabolic model of Francisella tularensis subsp. tularensis (strain WY96-3418): 7 reactions and 5 genes.
The model assigns no subsystems; reactions are grouped by the KEGG pathway of their KEGG reaction, so a group may be only a fragment of its pathway. Arrows are two-way because the pipeline did not curate directions.

reaction | equation | compartment | EC | gene rule | PMID
3-(indol-3-yl)pyruvate carboxy-lyase [(2-indol-3-yl)acetaldehyde-forming] | H(+) + 3-(indol-3-yl)pyruvate <=> CO(2) + indole-3-acetaldehyde | intracellular | 4.1.1.43, 4.1.1.74 | FTW_1982 | -
2-oxoadipate dehydrogenase complex | CoA + 2-oxoadipate(2-) + NAD(+) <=> NADH(2-) + CO(2) + glutaryl-CoA(5-) | intracellular | 1.2.1.52, 1.2.4.2, 1.8.1.4, 2.3.1.61 | FTW_0152 | -
(S)-3-Hydroxybutanoyl-CoA:NAD+ oxidoreductase | H(+) + NADH(2-) + acetoacetyl-CoA(4-) <=> (S)-3-hydroxybutanoyl-CoA(4-) + NAD(+) | intracellular | 1.1.1.157, 1.1.1.211, 1.1.1.35 | FTW_0401 | -
Indole-3-acetaldehyde:NAD+ oxidoreductase | H2O + indole-3-acetaldehyde + NAD(+) <=> 2 H(+) + NADH(2-) + indole-3-acetate | intracellular | 1.2.1.3 | FTW_0988 | -
5-Hydroxyindoleacetaldehyde:NAD+ oxidoreductase | 2 H(+) + NADH(2-) + (5-hydroxyindol-3-yl)acetate <=> (5-hydroxyindol-3-yl)acetaldehyde + H2O + NAD(+) | intracellular | 1.2.1.3 | FTW_0988 | -
5-hydroxyindoleacetaldehyde:oxygen oxidoreductase | H(+) + (5-hydroxyindol-3-yl)acetate + hydrogen peroxide <=> (5-hydroxyindol-3-yl)acetaldehyde + H2O + dioxygen | intracellular | 1.2.3.1 | FTW_0988 | -
R02670 | 2 H(+) + 2 hydrogen peroxide + 2 superoxide + Cinnavalininate <=> 2 3-hydroxyanthranilate + 4 dioxygen | intracellular | 1.11.1.21, 1.11.1.6 | FTW_1518 | -

Subsystem: Tryptophan metabolism